AGORA2 Salmonella enterica subsp enterica serovar Enteritidis str 596866 70: Lysine metabolism
Organism: Salmonella enterica subsp enterica serovar Enteritidis str 596866 70
15 reactions and 12 genes.

reaction | equation | compartment | EC | gene rule | PMID
4HTHDS: 4-hydroxy-tetrahydrodipicolinate synthase | L-Aspartate 4-semialdehyde + Pyruvate <=> 4-hydroxy-tetrahydrodipicolinate + H2O + H+ | cytosol | - | 910415.3.560.peg | -
4HTHDR: 4-hydroxy-tetrahydrodipicolinate reductase | 4-hydroxy-tetrahydrodipicolinate + H+ + NADH <=> H2O + NAD+ + 2,3,4,5-Tetrahydrodipicolinate | cytosol | - | 910415.3.595.peg | -
THDPS: tetrahydrodipicolinate succinylase | H2O + Succinyl-CoA + 2,3,4,5-Tetrahydrodipicolinate => CoA + N-Succinyl-2-L-amino-6-oxoheptanedioate | cytosol | 2.3.1.117 | 910415.3.2941.peg | -
SDPTA: succinyldiaminopimelate transaminase | 2-Oxoglutarate + N-Succinyl-LL-2,6-diaminoheptanedioate <=> L-glutamate + N-Succinyl-2-L-amino-6-oxoheptanedioate | cytosol | 2.6.1.17 | 910415.3.930_8.peg | -
APTNAT: 5-aminopentanoate:2-oxoglutarate aminotransferase | 5-Aminopentanoate + 2-Oxoglutarate <=> L-glutamate + 5-Oxopentanoate | cytosol | 2.6.1.48 | - | -
OXPTNDH: glutarate-semialdehyde:NAD+ oxidoreductase | H2O + NAD+ + 5-Oxopentanoate <=> Glutarate + 2 H+ + NADH | cytosol | 1.2.1.20 | - | -
GLCOAS: glutaryl-CoA synthetase | ATP + CoA + Glutarate => ADP + glutaryl-CoA(5-) + phosphate | cytosol | 6.2.1.6 | - | -
DAPDA: N-acetyl-L,L-diaminopimelate deacetylase | H2O + N6-Acetyl-LL-2,6-diaminoheptanedioate <=> LL-2,6-Diaminoheptanedioate + Acetate | cytosol | 3.5.1.47 | 910415.3.95_17.peg | -
DAPE: diaminopimelate epimerase | LL-2,6-Diaminoheptanedioate <=> meso-2,6-Diaminoheptanedioate | cytosol | 5.1.1.7 | SEEE6670_RS24495 | -
DAPDC: diaminopimelate decarboxylase | meso-2,6-Diaminoheptanedioate + H+ => CO2 + L-lysine | cytosol | 4.1.1.20 | 910415.3.282_21.peg or 910415.3.3252_21.peg | -
LYSAM: Lysine 2,3-aminomutase (EC 5.4.3.2) | L-lysine <=> (3S)-3,6-Diaminohexanoate | cytosol | 5.4.3.2 | SEEE6670_RS29170 | -
LYSDC: lysine decarboxylase | H+ + L-lysine => 1,5-Diaminopentane + CO2 | cytosol | 4.1.1.18 | SEEE6670_RS26260 or SEEE6670_RS37675 | -
DAPAT: Cadaverine aminotranferase | 1,5-Diaminopentane + 2-Oxoglutarate => L-glutamate + H2O + H+ + Piperideine | cytosol | - | - | -
PPRDNDH: Piperideine dehydrogenase | 2 H2O + NAD+ + Piperideine => 5-Aminopentanoate + H+ + NADH | cytosol | 1.5.1 | - | -
SDPDS: succinyl-diaminopimelate desuccinylase | H2O + N-Succinyl-LL-2,6-diaminoheptanedioate => LL-2,6-Diaminoheptanedioate + Succinate | cytosol | 3.5.1.18 | 910415.3.566.peg | -

Genes: 910415.3.595.peg, 910415.3.560.peg, 910415.3.95_17.peg, 910415.3.282_21.peg, 910415.3.3252_21.peg, SEEE6670_RS24495, SEEE6670_RS29170, SEEE6670_RS26260, SEEE6670_RS37675, 910415.3.566.peg, 910415.3.930_8.peg, 910415.3.2941.peg